Pathway: Metabolic pathways - Tenacibaculum pacificus (part 5 of 5)
KEGG pathway tpac01100
Organism: Tenacibaculum pacificus (Prokaryotes > Bacteria > Bacteroidota > Tenacibaculum)
Projected from a reference pathway through KEGG orthologs, so not all of it need apply to this organism.

Further reactions
- CTP <=> CMP. CTP + H2O <=> CMP + Diphosphate (R00515, EC 3.6.1.-). Catalysed by nucleoside triphosphate pyrophosphatase: PG913_05545.
- CMP <=> Cytidine. CMP + H2O <=> Cytidine + Orthophosphate (R00511, EC 3.1.3.5). Catalysed by 5'/3'-nucleotidase: surE.
- Cytidine <=> Uridine. Cytidine + H2O <=> Uridine + Ammonia (R01878, EC 3.5.4.5). Catalysed by cytidine deaminase: PG913_02670.
- CMP <=> Cytidine. ATP + Cytidine <=> ADP + CMP (R00513, EC 2.7.1.48). Catalysed by uridine kinase: udk (PG913_02730).
- CMP <=> Cytidine. UTP + Cytidine <=> UDP + CMP (R00516). Catalysed by uridine kinase: udk.
- CMP <=> Cytidine. GTP + Cytidine <=> GDP + CMP (R00517, EC 2.7.1.48). Catalysed by uridine kinase: udk.
- CMP <=> Cytidine. dATP + Cytidine <=> dADP + CMP (R01548). Catalysed by uridine kinase: udk.
- CMP <=> Cytidine. dGTP + Cytidine <=> dGDP + CMP (R02091). Catalysed by uridine kinase: udk.
- CMP <=> Cytidine. dCTP + Cytidine <=> dCDP + CMP (R02371). Catalysed by uridine kinase: udk.
- CMP <=> Cytidine. dUTP + Cytidine <=> dUDP + CMP (R02372). Catalysed by uridine kinase: udk.
- CDP <=> CMP. ATP + CMP <=> ADP + CDP (R00512, EC 2.7.4.25). Catalysed by CMP/dCMP kinase: cmk (PG913_06725).
- dUMP <=> dCMP. dCMP + H2O <=> dUMP + Ammonia (R01663, EC 3.5.4.12). Catalysed by dCMP deaminase: PG913_01410.
- L-Serine <=> Dehydroalanine. L-Serine <=> Dehydroalanine + H2O (R00590, EC 4.3.1.17). Catalysed by L-serine dehydratase: PG913_04440.
- L-Serine <=> L-Cysteine. L-Serine + Hydrogen sulfide <=> L-Cysteine + H2O (R00891, EC 4.2.1.22). Catalysed by cystathionine beta-synthase: PG913_05370.
- L-Serine <=> 5,10-Methylenetetrahydromethanopterin. L-Serine + 5,6,7,8-Tetrahydromethanopterin <=> 5,10-Methylenetetrahydromethanopterin + Glycine + H2O (R09099, EC 2.1.2.1). Catalysed by glycine hydroxymethyltransferase: PG913_05580.
- Protoporphyrin <=> Magnesium protoporphyrin. ATP + Protoporphyrin + Magnesium cation + H2O <=> ADP + Orthophosphate + Magnesium protoporphyrin + 2 H+ (R03877, EC 6.6.1.1). Catalysed by magnesium chelatase subunit D: PG913_05110.
- Heme <=> Heme O. Heme + H2O + trans,trans-Farnesyl diphosphate <=> Heme O + Diphosphate (R07411, EC 2.5.1.141). Catalysed by heme o synthase: cyoE (PG913_11980).
- Heme O <=> Heme A. Heme O + H2O + 2 Acceptor <=> Heme A + 2 Reduced acceptor (R07412, EC 1.17.99.9). Catalysed by heme a synthase: PG913_00490.
- Hydroxyproline <=> L-1-Pyrroline-3-hydroxy-5-carboxylate. Hydroxyproline + NAD+ <=> L-1-Pyrroline-3-hydroxy-5-carboxylate + NADH + H+ (R03291, EC 1.5.1.2). Catalysed by pyrroline-5-carboxylate reductase: proC.
- Hydroxyproline <=> L-1-Pyrroline-3-hydroxy-5-carboxylate. Hydroxyproline + NADP+ <=> L-1-Pyrroline-3-hydroxy-5-carboxylate + NADPH + H+ (R03293, EC 1.5.1.2). Catalysed by pyrroline-5-carboxylate reductase: proC.
- L-Proline <=> D-Proline (R01255, EC 5.1.1.4). Catalysed by proline racemase: PG913_02140.
- alpha-D-Ribose 1-phosphate <=> D-Ribose 5-phosphate (R01057, EC 5.4.2.2). Catalysed by phosphoglucomutase: PG913_04955.
- UMP <=> UTP. UTP + H2O <=> UMP + Diphosphate (R00662, EC 3.6.1.-). Catalysed by nucleoside triphosphate pyrophosphatase: PG913_05545.
- UMP <=> Uridine. UMP + H2O <=> Uridine + Orthophosphate (R00963, EC 3.1.3.5). Catalysed by 5'/3'-nucleotidase: surE.
- UMP <=> Uracil. UMP + Diphosphate <=> Uracil + 5-Phospho-alpha-D-ribose 1-diphosphate (R00966, EC 2.4.2.9). Catalysed by uracil phosphoribosyltransferase: upp (PG913_00600); pyrimidine operon attenuation protein / uracil phosphoribosyltransferase: pyrR (PG913_03750), PG913_05520.
- UMP <=> Uridine. UTP + Uridine <=> UDP + UMP (R00967). Catalysed by uridine kinase: udk.
- UMP <=> Uridine. GTP + Uridine <=> GDP + UMP (R00968, EC 2.7.1.48). Catalysed by uridine kinase: udk.
- UMP <=> Uridine. ITP + Uridine <=> IDP + UMP (R00970). Catalysed by uridine kinase: udk.
- UMP <=> Uridine. dGTP + Uridine <=> dGDP + UMP (R01880). Catalysed by uridine kinase: udk.
- UMP <=> Uridine. dTTP + Uridine <=> dTDP + UMP (R02097). Catalysed by uridine kinase: udk.
- UMP <=> Uridine. dCTP + Uridine <=> dCDP + UMP (R02327). Catalysed by uridine kinase: udk.
- UMP <=> Uridine. dUTP + Uridine <=> dUDP + UMP (R02332). Catalysed by uridine kinase: udk.
- Thiamin diphosphate <=> Thiamin triphosphate. Thiamin diphosphate + ADP <=> Thiamin triphosphate + AMP (R11319, EC 2.7.4.3). Catalysed by adenylate kinase: PG913_10785.
- 2-Polyprenyl-6-methoxy-1,4-benzoquinone <=> 2-Polyprenyl-3-methyl-6-methoxy-1,4-benzoquinone. 2-Polyprenyl-6-methoxy-1,4-benzoquinone + S-Adenosyl-L-methionine <=> 2-Polyprenyl-3-methyl-6-methoxy-1,4-benzoquinone + S-Adenosyl-L-homocysteine (R08774). Catalysed by demethylmenaquinone methyltransferase / 2-methoxy-6-polyprenyl-1,4-benzoquinol methylase: ubiE.
- Links Ubiquinol and Ubiquinone. 2 Ubiquinol + Oxygen + 4 H+ <=> 2 Ubiquinone + 2 H2O + 4 H+ (R11325, EC 7.1.1.7). Catalysed by cytochrome bd ubiquinol oxidase subunit I: PG913_10625; cytochrome bd ubiquinol oxidase subunit II: cydB (PG913_10630).
- meso-2,6-Diaminoheptanedioate <=> UDP-N-acetylmuramoyl-L-alanyl-gamma-D-glutamyl-meso-2,6-diaminopimelate. ATP + UDP-N-acetylmuramoyl-L-alanyl-D-glutamate + meso-2,6-Diaminoheptanedioate <=> ADP + Orthophosphate + UDP-N-acetylmuramoyl-L-alanyl-gamma-D-glutamyl-meso-2,6-diaminopimelate (R02788, EC 6.3.2.13). Catalysed by UDP-N-acetylmuramoyl-L-alanyl-D-glutamate--2,6-diaminopimelate ligase: PG913_11200.
- UDP-N-acetylmuramoyl-L-alanyl-gamma-D-glutamyl-meso-2,6-diaminopimelate <=> UDP-N-acetylmuramoyl-L-alanyl-D-glutamyl-6-carboxy-L-lysyl-D-alanyl-D-alanine. ATP + UDP-N-acetylmuramoyl-L-alanyl-gamma-D-glutamyl-meso-2,6-diaminopimelate + D-Alanyl-D-alanine <=> ADP + Orthophosphate + UDP-N-acetylmuramoyl-L-alanyl-D-glutamyl-6-carboxy-L-lysyl-D-alanyl-D-alanine (R04617, EC 6.3.2.10). Catalysed by UDP-N-acetylmuramoyl-tripeptide--D-alanyl-D-alanine ligase: PG913_02685.
- UDP-N-acetylmuramoyl-L-alanyl-D-glutamyl-6-carboxy-L-lysyl-D-alanyl-D-alanine <=> Undecaprenyl-diphospho-N-acetylmuramoyl-L-alanyl-D-glutamyl-meso-2,6-diaminopimeloyl-D-alanyl-D-alanine. UDP-N-acetylmuramoyl-L-alanyl-D-glutamyl-6-carboxy-L-lysyl-D-alanyl-D-alanine + di-trans,poly-cis-Undecaprenyl phosphate <=> UMP + Undecaprenyl-diphospho-N-acetylmuramoyl-L-alanyl-D-glutamyl-meso-2,6-diaminopimeloyl-D-alanyl-D-alanine (R05630, EC 2.7.8.13). Catalysed by phospho-N-acetylmuramoyl-pentapeptide-transferase: mraY (PG913_11195).
- Undecaprenyl-diphospho-N-acetylmuramoyl-L-alanyl-D-glutamyl-meso-2,6-diaminopimeloyl-D-alanyl-D-alanine <=> Undecaprenyl-diphospho-N-acetylmuramoyl-(N-acetylglucosamine)-L-alanyl-D-glutamyl-meso-2,6-diaminopimeloyl-D-alanyl-D-alanine. Undecaprenyl-diphospho-N-acetylmuramoyl-L-alanyl-D-glutamyl-meso-2,6-diaminopimeloyl-D-alanyl-D-alanine + UDP-N-acetyl-alpha-D-glucosamine <=> Undecaprenyl-diphospho-N-acetylmuramoyl-(N-acetylglucosamine)-L-alanyl-D-glutamyl-meso-2,6-diaminopimeloyl-D-alanyl-D-alanine + UDP (R05032, EC 2.4.1.227). Catalysed by UDP-N-acetylglucosamine--N-acetylmuramyl-(pentapeptide) pyrophosphoryl-undecaprenol N-acetylglucosamine transferase: murG (PG913_11180).
- D-Glucuronolactone <=> D-Glucarate. D-Glucuronolactone + NAD+ + 2 H2O <=> D-Glucarate + NADH + H+ (R02957, EC 1.2.1.3). Catalysed by aldehyde dehydrogenase (NAD+): PG913_11240.
- O-Succinyl-L-homoserine <=> L-Homocysteine. O-Succinyl-L-homoserine + Hydrogen sulfide <=> L-Homocysteine + Succinate (R01288, EC 2.5.1.-). Catalysed by O-succinylhomoserine sulfhydrylase: PG913_07265.
- Indole-3-acetaldehyde <=> Indole-3-acetate. Indole-3-acetaldehyde + NAD+ + H2O <=> Indole-3-acetate + NADH + H+ (R02678, EC 1.2.1.3). Catalysed by aldehyde dehydrogenase (NAD+): PG913_11240.
- Nicotinate D-ribonucleotide <=> Nicotinate D-ribonucleoside. Nicotinate D-ribonucleotide + H2O <=> Nicotinate D-ribonucleoside + Orthophosphate (R03346, EC 3.1.3.5). Catalysed by 5'/3'-nucleotidase: surE.
- Nicotinate D-ribonucleoside <=> Nicotinate. Nicotinate D-ribonucleoside + Orthophosphate <=> Nicotinate + alpha-D-Ribose 1-phosphate + H+ (R02295, EC 2.4.2.1). Catalysed by purine-nucleoside phosphorylase: PG913_12040.
- NAD+ <=> NADP+. ATP + NAD+ <=> ADP + NADP+ (R00104, EC 2.7.1.23). Catalysed by NAD+ kinase: PG913_02245.
- NAD+ <=> Nicotinamide. NAD+ + Histone N6-acetyl-L-lysine + H2O <=> Nicotinamide + Histone-L-lysine + O-Acetyl-ADP-ribose + H+ (R10633, EC 2.3.1.286). Catalysed by NAD-dependent protein deacetylase/lipoamidase: PG913_07585.
- NAD+ <=> Nicotinamide. NAD+ + Protein N6-acetyl-L-lysine + H2O <=> Nicotinamide + Protein lysine + O-Acetyl-ADP-ribose + H+ (R10634, EC 2.3.1.286). Catalysed by NAD-dependent protein deacetylase/lipoamidase: PG913_07585.
- dGDP <=> dGTP. dGTP + Pyruvate <=> dGDP + Phosphoenolpyruvate (R01858, EC 2.7.1.40). Catalysed by pyruvate kinase: pyk.
- dGDP <=> dGMP. ATP + dGMP <=> ADP + dGDP (R02090, EC 2.7.4.8). Catalysed by guanylate kinase: gmk.
- dCDP <=> dCMP. ATP + dCMP <=> ADP + dCDP (R01665, EC 2.7.4.25). Catalysed by CMP/dCMP kinase: cmk.
- 4-Methyl-2-oxopentanoate <=> L-Leucine. L-Leucine + H2O + NAD+ <=> 4-Methyl-2-oxopentanoate + Ammonia + NADH + H+ (R01088, EC 1.4.1.9). Catalysed by leucine dehydrogenase: PG913_04235.
- L-Alanine <=> Pyruvate. L-Alanine + NAD+ + H2O <=> Pyruvate + Ammonia + NADH + H+ (R00396, EC 1.4.1.1). Catalysed by alanine dehydrogenase: PG913_05040.
- L-Alanine <=> D-Alanine (R00401, EC 5.1.1.1). Catalysed by alanine racemase: alr (PG913_01000).
- Indole <=> L-Tryptophan. L-Serine + Indole <=> L-Tryptophan + H2O (R00674, EC 4.2.1.20). Catalysed by tryptophan synthase alpha chain: trpA; tryptophan synthase beta chain: trpB.
- Pyridoxal phosphate <=> Pyridoxamine phosphate. Pyridoxamine phosphate + H2O + Oxygen <=> Pyridoxal phosphate + Ammonia + Hydrogen peroxide (R00277, EC 1.4.3.5). Catalysed by pyridoxamine 5'-phosphate oxidase: pdxH.
- Thymidine <=> dTMP. ATP + Thymidine <=> ADP + dTMP (R01567, EC 2.7.1.21). Catalysed by thymidine kinase: PG913_01005.
- dTTP <=> dTMP. dTTP + H2O <=> dTMP + Diphosphate (R11323, EC 3.6.1.-). Catalysed by nucleoside triphosphate pyrophosphatase: PG913_05545.
- Thymidine <=> dTMP. dTMP + H2O <=> Thymidine + Orthophosphate (R01569, EC 3.1.3.5). Catalysed by 5'/3'-nucleotidase: surE.
- 7,8-Diaminononanoate <=> 8-Amino-7-(carboxyamino)nonanoate. 7,8-Diaminononanoate + CO2 <=> 8-Amino-7-(carboxyamino)nonanoate (R12933, EC 6.3.3.3). Catalysed by dethiobiotin synthetase: bioD.
- 3-Hydroxypimeloyl-CoA <=> 3-Oxopimeloyl-CoA. 3-Hydroxypimeloyl-CoA + NAD+ <=> 3-Oxopimeloyl-CoA + NADH + H+ (R05305, EC 1.1.1.35). Catalysed by 3-hydroxyacyl-CoA dehydrogenase: PG913_02880.
- 3-Oxopimeloyl-CoA <=> Glutaryl-CoA. 3-Oxopimeloyl-CoA + CoA <=> Glutaryl-CoA + Acetyl-CoA (R05586, EC 2.3.1.16). Catalysed by acetyl-CoA acyltransferase: PG913_02875.
- Biotin <=> Biotinyl-5'-AMP. ATP + Biotin <=> Diphosphate + Biotinyl-5'-AMP (R01074, EC 6.3.4.15). Catalysed by BirA family transcriptional regulator, biotin operon repressor / biotin---[acetyl-CoA-carboxylase] ligase: PG913_03495.
- Biotinyl-5'-AMP <=> Holo-[carboxylase]. Biotinyl-5'-AMP + Apo-[carboxylase] <=> AMP + Holo-[carboxylase] (R05145, EC 6.3.4.15). Catalysed by BirA family transcriptional regulator, biotin operon repressor / biotin---[acetyl-CoA-carboxylase] ligase: PG913_03495.
- HCO3- <=> CO2. HCO3- + H+ <=> CO2 + H2O (R10092, EC 4.2.1.1). Catalysed by carbonic anhydrase: PG913_11825; carbonic anhydrase: PG913_00255.
- Tetrahydrobiopterin <=> 4a-Hydroxytetrahydrobiopterin. L-Phenylalanine + Tetrahydrobiopterin + Oxygen <=> L-Tyrosine + 4a-Hydroxytetrahydrobiopterin (R07211, EC 1.14.16.1). Catalysed by phenylalanine-4-hydroxylase: PG913_01840.
- Tetrahydrobiopterin <=> 7,8-Dihydrobiopterin. Tetrahydrobiopterin + NADP+ <=> 7,8-Dihydrobiopterin + NADPH + H+ (R11765, EC 1.5.1.3). Catalysed by dihydrofolate reductase: PG913_11360.
- O-Acetyl-L-serine <=> S-Sulfo-L-cysteine. O-Acetyl-L-serine + Thiosulfate <=> S-Sulfo-L-cysteine + Acetate (R03132, EC 2.5.1.144). Catalysed by S-sulfo-L-cysteine synthase (O-acetyl-L-serine-dependent): cysM (PG913_07200).
- Reduced FMN <=> Dimethylbenzimidazole. Reduced FMN + Oxygen <=> Dimethylbenzimidazole + D-Erythrose 4-phosphate + H2O (R09083, EC 1.13.11.79). Catalysed by 5,6-dimethylbenzimidazole synthase: bluB (PG913_05140).
- Molybdoenzyme molybdenum cofactor <=> Guanylyl molybdenum cofactor. Molybdoenzyme molybdenum cofactor + GTP <=> Guanylyl molybdenum cofactor + Diphosphate (R11581, EC 2.7.7.77). Catalysed by molybdenum cofactor guanylyltransferase: PG913_00410.
- Propanoate <=> Propanoyl-CoA. ATP + Propanoate + CoA <=> AMP + Diphosphate + Propanoyl-CoA (R00925, EC 6.2.1.1). Catalysed by acetyl-CoA synthetase: acs.
- Propanoate <=> Propanoyl phosphate. ATP + Propanoate <=> ADP + Propanoyl phosphate (R01353, EC 2.7.2.1). Catalysed by acetate kinase: PG913_02455.
- 4-Aminobutyraldehyde <=> 4-Aminobutanoate. 4-Aminobutyraldehyde + NADP+ + H2O <=> 4-Aminobutanoate + NADPH + H+ (R01986, EC 1.2.1.3). Catalysed by aldehyde dehydrogenase (NAD+): PG913_11240.
- 4-Aminobutyraldehyde <=> 4-Aminobutanoate. 4-Aminobutyraldehyde + NAD+ + H2O <=> 4-Aminobutanoate + NADH + H+ (R02549, EC 1.2.1.3). Catalysed by aldehyde dehydrogenase (NAD+): PG913_11240.
- Putrescine <=> N-Acetylputrescine. Acetyl-CoA + Putrescine <=> CoA + N-Acetylputrescine (R01154, EC 2.3.1.57). Catalysed by diamine N-acetyltransferase: PG913_04825.
- N1-(3-Aminopropyl)agmatine <=> Spermidine. N1-(3-Aminopropyl)agmatine + H2O <=> Spermidine + Urea (R10347, EC 3.5.3.24). Catalysed by N1-aminopropylagmatine ureohydrolase: speB (PG913_09395).
- L-Glutamate 5-semialdehyde <=> L-Glutamate. L-Glutamate 5-semialdehyde + NAD+ + H2O <=> L-Glutamate + NADH + H+ (R00245, EC 1.2.1.88). Catalysed by 1-pyrroline-5-carboxylate dehydrogenase: pruA.
- 3'-Phosphoadenylyl sulfate <=> Adenylyl sulfate. 3'-Phosphoadenylyl sulfate + H2O <=> Adenylyl sulfate + Orthophosphate (R00508, EC 3.1.3.7). Catalysed by bifunctional oligoribonuclease and PAP phosphatase NrnA: PG913_09745.
- Lactose <=> alpha-D-Glucose + D-Galactose. Lactose + H2O <=> alpha-D-Glucose + D-Galactose (R01678, EC 3.2.1.23). Catalysed by beta-galactosidase: PG913_02170.
- sn-Glycerol 3-phosphate <=> Glycerone phosphate. sn-Glycerol 3-phosphate + NAD+ <=> Glycerone phosphate + NADH + H+ (R00842, EC 1.1.1.94). Catalysed by glycerol-3-phosphate dehydrogenase (NAD(P)+): PG913_12780.
- sn-Glycerol 3-phosphate <=> Glycerone phosphate. sn-Glycerol 3-phosphate + NADP+ <=> Glycerone phosphate + NADPH + H+ (R00844, EC 1.1.1.94). Catalysed by glycerol-3-phosphate dehydrogenase (NAD(P)+): PG913_12780.
- sn-Glycerol 3-phosphate <=> Glycerone phosphate. sn-Glycerol 3-phosphate + FAD <=> Glycerone phosphate + FADH2 (R00848, EC 1.1.5.3). Catalysed by glycerol-3-phosphate dehydrogenase: PG913_12755.
- N-Acetyl-D-glucosamine 6-phosphate <=> N-Acetylmuramic acid 6-phosphate. (R)-Lactate + N-Acetyl-D-glucosamine 6-phosphate <=> N-Acetylmuramic acid 6-phosphate + H2O (R08555, EC 4.2.1.126). Catalysed by N-acetylmuramic acid 6-phosphate etherase: murQ (PG913_07905).
- D-Glucose 6-phosphate <=> D-Fructose 6-phosphate (R00771, EC 5.3.1.9). Catalysed by glucose-6-phosphate isomerase: pgi.
- Lactosylceramide <=> Glucosylceramide. Lactosylceramide + H2O <=> Glucosylceramide + D-Galactose (R03355, EC 3.2.1.23). Catalysed by beta-galactosidase: PG913_02170.
- Cys-Gly <=> Glycine + L-Cysteine. Cys-Gly + H2O <=> L-Cysteine + Glycine (R00899, EC 3.4.11.2, 3.4.13.-). Catalysed by aminopeptidase N: PG913_07515; dipeptidase D: PG913_07840.
- R-S-Cysteinylglycine <=> S-Substituted L-cysteine. R-S-Cysteinylglycine + H2O <=> S-Substituted L-cysteine + Glycine (R04951, EC 3.4.11.2, 3.4.13.-). Catalysed by aminopeptidase N: PG913_07515; dipeptidase D: PG913_07840.
- Glutathione disulfide <=> Glutathione. Hydrogen peroxide + 2 Glutathione <=> Glutathione disulfide + 2 H2O (R00274, EC 1.11.1.9). Catalysed by glutathione peroxidase: PG913_01935, PG913_02075.
- Peptide <=> L-Proline. Peptide + H2O <=> L-Proline + Peptide (R00135, EC 3.4.11.5). Catalysed by proline iminopeptidase: pip (PG913_07695).
- 4-Hydroxy-2-oxoglutarate <=> Glyoxylate. 4-Hydroxy-2-oxoglutarate <=> Pyruvate + Glyoxylate (R00470, EC 4.1.3.42). Catalysed by 2-dehydro-3-deoxyphosphogluconate aldolase / (4S)-4-hydroxy-2-oxoglutarate aldolase: eda.
- L-Asparagine <=> L-Aspartate. L-Asparagine + H2O <=> L-Aspartate + Ammonia (R00485, EC 3.5.1.1). Catalysed by L-asparaginase: PG913_01715.
- L-Asparagine <=> L-Aspartate. ATP + L-Aspartate + L-Glutamine + H2O <=> AMP + Diphosphate + L-Asparagine + L-Glutamate (R00578, EC 6.3.5.4). Catalysed by asparagine synthase (glutamine-hydrolysing): asnB (PG913_10050).
- ITP <=> IMP. ITP + H2O <=> IMP + Diphosphate (R00720, EC 3.6.1.66). Catalysed by XTP/dITP diphosphohydrolase: PG913_08990.
- ITP <=> IDP. ATP + IDP <=> ADP + ITP (R00722, EC 2.7.4.6). Catalysed by nucleoside-diphosphate kinase: PG913_09750.
- Dolichyl phosphate D-mannose <=> GDP-mannose + Dolichyl phosphate. GDP-mannose + Dolichyl phosphate <=> GDP + Dolichyl phosphate D-mannose (R01009, EC 2.4.1.83). Catalysed by dolichol-phosphate mannosyltransferase: PG913_00890.
- Histamine <=> L-Histidine. L-Histidine <=> Histamine + CO2 (R01167, EC 4.1.1.22). Catalysed by histidine decarboxylase: PG913_03375, PG913_04600.
- O-Acetyl-L-homoserine <=> L-Homocysteine. O-Acetyl-L-homoserine + Hydrogen sulfide <=> L-Homocysteine + Acetate (R01287, EC 2.5.1.49). Catalysed by O-acetylhomoserine (thiol)-lyase: PG913_07275.
- Acyl-[acyl-carrier protein] <=> trans-2,3-Dehydroacyl-[acyl-carrier protein]. Acyl-[acyl-carrier protein] + NADP+ <=> trans-2,3-Dehydroacyl-[acyl-carrier protein] + NADPH + H+ (R01404, EC 1.3.1.10). Catalysed by enoyl-[acyl-carrier protein] reductase I: PG913_07370.
- Cob(I)alamin <=> Cobamide coenzyme. ATP + Cob(I)alamin <=> Triphosphate + Cobamide coenzyme (R01492, EC 2.5.1.17). Catalysed by cob(I)alamin adenosyltransferase: PG913_05100.
- Deoxycytidine <=> dCMP. dCMP + H2O <=> Deoxycytidine + Orthophosphate (R01664, EC 3.1.3.5). Catalysed by 5'/3'-nucleotidase: surE.
- Deoxycytidine <=> dCMP. ATP + Deoxycytidine <=> ADP + dCMP (R01666, EC 2.7.1.74). Catalysed by deoxyadenosine/deoxycytidine kinase: PG913_02350.
- Pyridoxal <=> Pyridoxamine. Pyridoxamine + H2O + Oxygen <=> Pyridoxal + Ammonia + Hydrogen peroxide (R01710, EC 1.4.3.5). Catalysed by pyridoxamine 5'-phosphate oxidase: pdxH.
- Pyridoxal <=> Pyridoxine. Pyridoxine + Oxygen <=> Pyridoxal + Hydrogen peroxide (R01711, EC 1.4.3.5). Catalysed by pyridoxamine 5'-phosphate oxidase: pdxH.
- (R)-S-Lactoylglutathione <=> (R)-Lactate. (R)-S-Lactoylglutathione + H2O <=> Glutathione + (R)-Lactate (R01736, EC 3.1.2.6). Catalysed by hydroxyacylglutathione hydrolase: PG913_11495.
- O-Acetyl-L-homoserine <=> L-Homocysteine. O-Acetyl-L-homoserine + Thiosulfate + Thioredoxin + H+ <=> L-Homocysteine + Sulfite + Thioredoxin disulfide + Acetate (R02026). Catalysed by O-acetylhomoserine (thiol)-lyase: PG913_07275.
- Imidazole-4-acetaldehyde <=> Imidazole-4-acetate. Imidazole-4-acetaldehyde + NAD+ + H2O <=> Imidazole-4-acetate + NADH + H+ (R04065, EC 1.2.1.3). Catalysed by aldehyde dehydrogenase (NAD+): PG913_11240.
- Nicotinamide-beta-riboside <=> Nicotinamide. Nicotinamide-beta-riboside + Orthophosphate <=> Nicotinamide + alpha-D-Ribose 1-phosphate (R02294, EC 2.4.2.1). Catalysed by purine-nucleoside phosphorylase: PG913_12040.
- Nicotinamide-beta-riboside <=> Nicotinamide D-ribonucleotide. Nicotinamide D-ribonucleotide + H2O <=> Nicotinamide-beta-riboside + Orthophosphate (R02323, EC 3.1.3.5). Catalysed by 5'/3'-nucleotidase: surE.
- Nicotinamide D-ribonucleotide <=> NAD+. ATP + Nicotinamide D-ribonucleotide <=> Diphosphate + NAD+ (R00137, EC 2.7.7.18). Catalysed by nicotinate-nucleotide adenylyltransferase: nadD.
- Nicotinamide D-ribonucleotide <=> Nicotinamide. Nicotinamide D-ribonucleotide + Diphosphate <=> Nicotinamide + 5-Phospho-alpha-D-ribose 1-diphosphate (R01271, EC 2.4.2.12). Catalysed by nicotinamide phosphoribosyltransferase: PG913_02960.
- Deoxycytidine <=> Deoxyuridine. Deoxycytidine + H2O <=> Deoxyuridine + Ammonia (R02485, EC 3.5.4.5). Catalysed by cytidine deaminase: PG913_02670.
- Deoxyuridine <=> dUMP. ATP + Deoxyuridine <=> ADP + dUMP (R02099, EC 2.7.1.21). Catalysed by thymidine kinase: PG913_01005.
- Deoxyuridine <=> dUMP. dUMP + H2O <=> Deoxyuridine + Orthophosphate (R02102, EC 3.1.3.5). Catalysed by 5'/3'-nucleotidase: surE.
- Deoxyuridine <=> Uracil. Deoxyuridine + Orthophosphate <=> Uracil + 2-Deoxy-D-ribose 1-phosphate (R02484, EC 2.4.2.3, 2.4.2.1). Catalysed by uridine phosphorylase: PG913_06080; purine-nucleoside phosphorylase: PG913_12040.
- beta-D-Fructose 6-phosphate <=> alpha-D-Glucose 6-phosphate. alpha-D-Glucose 6-phosphate <=> beta-D-Fructose 6-phosphate (R02740, EC 5.3.1.9). Catalysed by glucose-6-phosphate isomerase: pgi.
- 3-Oxoacyl-[acyl-carrier protein] <=> (3R)-3-Hydroxyacyl-[acyl-carrier protein]. (3R)-3-Hydroxyacyl-[acyl-carrier protein] + NADP+ <=> 3-Oxoacyl-[acyl-carrier protein] + NADPH + H+ (R02767, EC 1.1.1.100). Catalysed by 3-oxoacyl-[acyl-carrier protein] reductase: PG913_01925, PG913_03425, fabG.
- UDP-N-acetylmuramoyl-L-alanine <=> UDP-N-acetylmuramoyl-L-alanyl-D-glutamate. ATP + UDP-N-acetylmuramoyl-L-alanine + D-Glutamate <=> ADP + Orthophosphate + UDP-N-acetylmuramoyl-L-alanyl-D-glutamate (R02783, EC 6.3.2.9). Catalysed by UDP-N-acetylmuramoylalanine--D-glutamate ligase: murD (PG913_11190).
- UDP-N-acetylmuramoyl-L-alanyl-gamma-D-glutamyl-L-lysine <=> UDPMurNAc(oyl-L-Ala-D-gamma-Glu-L-Lys-D-Ala-D-Ala). ATP + UDP-N-acetylmuramoyl-L-alanyl-gamma-D-glutamyl-L-lysine + D-Alanyl-D-alanine <=> ADP + Orthophosphate + UDPMurNAc(oyl-L-Ala-D-gamma-Glu-L-Lys-D-Ala-D-Ala) (R04573, EC 6.3.2.10). Catalysed by UDP-N-acetylmuramoyl-tripeptide--D-alanyl-D-alanine ligase: PG913_02685.
- UDPMurNAc(oyl-L-Ala-D-gamma-Glu-L-Lys-D-Ala-D-Ala) <=> MurAc(oyl-L-Ala-D-gamma-Glu-L-Lys-D-Ala-D-Ala)-diphospho-undecaprenol. UDPMurNAc(oyl-L-Ala-D-gamma-Glu-L-Lys-D-Ala-D-Ala) + di-trans,poly-cis-Undecaprenyl phosphate <=> UMP + MurAc(oyl-L-Ala-D-gamma-Glu-L-Lys-D-Ala-D-Ala)-diphospho-undecaprenol (R05629, EC 2.7.8.13). Catalysed by phospho-N-acetylmuramoyl-pentapeptide-transferase: mraY.
- MurAc(oyl-L-Ala-D-gamma-Glu-L-Lys-D-Ala-D-Ala)-diphospho-undecaprenol <=> Undecaprenyl-diphospho-N-acetylmuramoyl-(N-acetylglucosamine)-L-alanyl-gamma-D-glutamyl-L-lysyl-D-alanyl-D-alanine. MurAc(oyl-L-Ala-D-gamma-Glu-L-Lys-D-Ala-D-Ala)-diphospho-undecaprenol + UDP-N-acetyl-alpha-D-glucosamine <=> Undecaprenyl-diphospho-N-acetylmuramoyl-(N-acetylglucosamine)-L-alanyl-gamma-D-glutamyl-L-lysyl-D-alanyl-D-alanine + UDP (R05662, EC 2.4.1.227). Catalysed by UDP-N-acetylglucosamine--N-acetylmuramyl-(pentapeptide) pyrophosphoryl-undecaprenol N-acetylglucosamine transferase: murG.
- XTP <=> Xanthosine 5'-phosphate. XTP + H2O <=> Xanthosine 5'-phosphate + Diphosphate (R02720, EC 3.6.1.66). Catalysed by XTP/dITP diphosphohydrolase: PG913_08990.
- Pantetheine <=> Pantetheine 4'-phosphate. ATP + Pantetheine <=> ADP + Pantetheine 4'-phosphate (R02971, EC 2.7.1.33). Catalysed by type III pantothenate kinase: PG913_10415.
- UDP-N-acetylmuramoyl-L-alanine <=> UDP-N-acetylmuramate. ATP + UDP-N-acetylmuramate + L-Alanine <=> ADP + Orthophosphate + UDP-N-acetylmuramoyl-L-alanine (R03193, EC 6.3.2.8). Catalysed by UDP-N-acetylmuramate--alanine ligase: murC (PG913_11175).
- 4-Trimethylammoniobutanal <=> 4-Trimethylammoniobutanoate. 4-Trimethylammoniobutanal + NAD+ + H2O <=> 4-Trimethylammoniobutanoate + NADH + H+ (R03283, EC 1.2.1.3). Catalysed by aldehyde dehydrogenase (NAD+): PG913_11240.
- 3'-AMP <=> Adenosine. 3'-AMP + H2O <=> Adenosine + Orthophosphate (R01562, EC 3.1.3.6). Catalysed by 5'/3'-nucleotidase: surE.
- 3'-UMP <=> Uridine. 3'-UMP + H2O <=> Uridine + Orthophosphate (R01877, EC 3.1.3.6). Catalysed by 5'/3'-nucleotidase: surE.
- Carbamate <=> Carbamoyl phosphate. ATP + Carbamate <=> ADP + Carbamoyl phosphate (R01395, EC 6.3.5.5). Catalysed by carbamoyl-phosphate synthase large subunit: PG913_02630, carB; carbamoyl-phosphate synthase small subunit: carA.
- D-Allose 6-phosphate <=> D-Allulose 6-phosphate (R09030, EC 5.3.1.6). Catalysed by ribose 5-phosphate isomerase B: rpiB.
- L-Selenocysteine <=> L-Alanine + Hydrogen selenide. L-Selenocysteine + Reduced acceptor <=> Hydrogen selenide + L-Alanine + Acceptor (R03599, EC 4.4.1.16). Catalysed by cysteine desulfurase / selenocysteine lyase: PG913_12205.
- Glutaminyl-tRNA <=> L-Glutamine. ATP + L-Glutamine + tRNA(Gln) <=> AMP + Diphosphate + Glutaminyl-tRNA (R03652, EC 6.1.1.18). Catalysed by glutaminyl-tRNA synthetase: PG913_12520.
- 3'-CMP <=> Cytidine. 3'-CMP + H2O <=> Cytidine + Orthophosphate (R02370, EC 3.1.3.6). Catalysed by 5'/3'-nucleotidase: surE.
- 5-Hydroxyindoleacetaldehyde <=> 5-Hydroxyindoleacetate. 5-Hydroxyindoleacetaldehyde + NAD+ + H2O <=> 5-Hydroxyindoleacetate + H+ + NADH (R04903, EC 1.2.1.3). Catalysed by aldehyde dehydrogenase (NAD+): PG913_11240.
- Selenohomocysteine <=> L-Selenomethionine. Selenohomocysteine + 5-Methyltetrahydropteroyltri-L-glutamate <=> L-Selenomethionine + Tetrahydropteroyltri-L-glutamate (R09365, EC 2.1.1.13). Catalysed by 5-methyltetrahydrofolate--homocysteine methyltransferase: metH, PG913_07195.
- L-Selenomethionine <=> Selenomethionyl-tRNA(Met). ATP + L-Selenomethionine + tRNA(Met) <=> AMP + Diphosphate + Selenomethionyl-tRNA(Met) (R04773, EC 6.1.1.10). Catalysed by methionyl-tRNA synthetase: metG (PG913_11860).
- Guanosine 3'-phosphate <=> Guanosine. Guanosine 3'-phosphate + H2O <=> Guanosine + Orthophosphate (R02148, EC 3.1.3.6). Catalysed by 5'/3'-nucleotidase: surE.
- trans-3-Chloroacrylic acid <=> trans-3-Chloroallyl aldehyde. trans-3-Chloroallyl aldehyde + H2O <=> trans-3-Chloroacrylic acid + 2 H+ (R05237, EC 1.2.1.3). Catalysed by aldehyde dehydrogenase (NAD+): PG913_11240.
- cis-3-Chloroacrylic acid <=> cis-3-Chloroallyl aldehyde. cis-3-Chloroallyl aldehyde + H2O <=> cis-3-Chloroacrylic acid + 2 H+ (R05238, EC 1.2.1.3). Catalysed by aldehyde dehydrogenase (NAD+): PG913_11240.
- Chloroacetic acid <=> Chloroacetaldehyde. Chloroacetaldehyde + NAD+ + H2O <=> Chloroacetic acid + NADH + H+ (R05286, EC 1.2.1.3). Catalysed by aldehyde dehydrogenase (NAD+): PG913_11240.
- (6Z,9Z,12Z)-Octadecatrienoic acid <=> Linoleate. Linoleate + 2 Reduced ferredoxin + Oxygen + 2 H+ <=> (6Z,9Z,12Z)-Octadecatrienoic acid + 2 Oxidized ferredoxin + 2 H2O (R07063, EC 1.14.19.46). Catalysed by sn-1 linoleoyl-lipid 6-desaturase: PG913_11730.
- L-Allothreonine <=> L-2-Amino-3-oxobutanoic acid. L-Allothreonine + NADP+ <=> L-2-Amino-3-oxobutanoic acid + NADPH + H+ (R10851, EC 1.1.1.381). Catalysed by 3-hydroxy acid dehydrogenase / malonic semialdehyde reductase: PG913_12715.
- (S)-2-Aminobutanoate <=> 2-Oxobutanoate. (S)-2-Aminobutanoate + 2-Oxoglutarate <=> 2-Oxobutanoate + L-Glutamate (R10991, EC 2.6.1.42). Catalysed by branched-chain amino acid aminotransferase: PG913_03140, PG913_10665.
- H. pylori KDO2-lipid IVA <=> Stearoyl-KDO2-lipid IVA. Octadecanoyl-[acyl-carrier protein] + H. pylori KDO2-lipid IVA <=> Stearoyl-KDO2-lipid IVA + Acyl-carrier protein (R12193, EC 2.3.1.-). Catalysed by Kdo2-lipid IVA lauroyltransferase/acyltransferase: PG913_09690.
- 2-Aminoethylphosphonate <=> Phosphonoacetaldehyde. 2-Aminoethylphosphonate + Oxygen + H2O <=> Phosphonoacetaldehyde + Ammonia + Hydrogen peroxide (R13389, EC 1.5.3.27). Catalysed by 2-(methylaminoethyl)phosphonate oxidase: PG913_06885.
- Acyl-[acyl-carrier protein] + Malonyl-[acyl-carrier protein] <=> 3-Oxoacyl-[acyl-carrier protein] + CO2 + Acyl-carrier protein (R02768, EC 2.3.1.179). Catalysed by 3-oxoacyl-[acyl-carrier-protein] synthase II: fabF.

Other genes on the map
- PG913_09510: c-type cytochrome [K00406]
- PG913_09515: CcoQ/FixQ family Cbb3-type cytochrome c oxidase assembly chaperone [K00407]
- PG913_03815: acyl-CoA desaturase [K00507; EC 1.14.19.1]
- atpB (PG913_12445): F0F1 ATP synthase subunit A [K02108]
- PG913_12435: F0F1 ATP synthase subunit B [K02109]
- atpE (PG913_12440): ATP synthase F0 subunit C [K02110]
- atpA (PG913_12425): F0F1 ATP synthase subunit alpha [K02111; EC 7.1.2.2, 7.2.2.1]
- atpD (PG913_01175): F0F1 ATP synthase subunit beta [K02112; EC 7.1.2.2, 7.2.2.1]
- atpH (PG913_12430): ATP synthase F1 subunit delta [K02113]
- PG913_01180: F0F1 ATP synthase subunit epsilon [K02114]
- PG913_11510: cbb3-type cytochrome c oxidase subunit I [K02274; EC 7.1.1.9]
- PG913_11515: cytochrome c oxidase subunit II [K02275; EC 7.1.1.9]
- PG913_11970: cytochrome c oxidase subunit 3 [K02276; EC 7.1.1.9]
- PG913_11975: cytochrome c oxidase subunit 3 [K02276; EC 7.1.1.9]
- PG913_11965: cytochrome C oxidase subunit IV family protein [K02277; EC 7.1.1.9]
- PG913_11205: penicillin-binding protein [K03587; EC 3.4.16.4]
- PG913_12505: transglycosylase domain-containing protein [K05366; EC 2.4.99.28, 3.4.16.4]
- mrdA (PG913_11025): penicillin-binding protein 2 [K05515; EC 3.4.16.4]

Modules complete in this genome
- Lysine biosynthesis, DAP aminotransferase pathway, aspartate => lysine (M00527)
- Valine/isoleucine biosynthesis, pyruvate => valine / 2-oxobutanoate => isoleucine (M00019)
- Tryptophan biosynthesis, chorismate => tryptophan (M00023)
- Adenine ribonucleotide biosynthesis, IMP => ADP,ATP (M00049)
- Guanine ribonucleotide biosynthesis, IMP => GDP,GTP (M00050)
- Pyrimidine ribonucleotide biosynthesis, UMP => UDP/UTP,CDP/CTP (M00052)
- Deoxyribonucleotide biosynthesis, ADP/GDP/CDP/UDP => dATP/dGTP/dCTP/dUTP (M00053)
- beta-Oxidation, acyl-CoA synthesis (M00086)
- CMP-KDO biosynthesis, ribulose-5P => CMP-KDO (M00063)
- C1-unit interconversion, prokaryotes (M00140)
- Histidine degradation, histidine => N-formiminoglutamate => glutamate (M00045)
- Citrate cycle, first carbon oxidation, oxaloacetate => 2-oxoglutarate (M00010)
- Glycolysis, core module involving three-carbon compounds (M00002)
- Gluconeogenesis, oxaloacetate => fructose-6P (M00003)
- PRPP biosynthesis, ribose-5P => PRPP (M00005)
- Pentose phosphate pathway, non-oxidative phase, fructose-6P => ribose-5P (M00007)
- Entner-Doudoroff pathway, glucose-6P => glyceraldehyde-3P + pyruvate (M00008)
- Threonine biosynthesis, aspartate => homoserine => threonine (M00018)
- Coenzyme A biosynthesis, pantothenate => CoA (M00120)
- Cobalamin biosynthesis, cobyrinate a,c-diamide => cobalamin (M00122)
- Lycopene biosynthesis, geranylgeranyl-PP => lycopene (M00097)
- Cytochrome c oxidase, prokaryotes (M00155)
- Galactonate degradation, De Ley-Doudoroff pathway, galactonate => glycerate-3P (M00552)
- Glycine cleavage system (M00621)
- Isoleucine biosynthesis, threonine => 2-oxobutanoate => isoleucine (M00570)
- Phosphate acetyltransferase-acetate kinase pathway, acetyl-CoA => acetate (M00579)
- Leucine biosynthesis, 2-oxoisovalerate => 2-oxoisocaproate (M00432)
- Fatty acid biosynthesis, initiation (M00082)
- Pyruvate oxidation, pyruvate => acetyl-CoA (M00307)
- Phosphatidylethanolamine (PE) biosynthesis, PA => PS => PE (M00093)
- dTDP-L-Rha biosynthesis, Glc-1P => dTDP-L-Rha (M00793)
- Lipoic acid biosynthesis, plants and bacteria, octanoyl-ACP => dihydrolipoyl-E2/H (M00881)
- Proline degradation, proline => glutamate (M00970)
- Proline metabolism (M00972)
- UDP-GalNAcA biosynthesis, UDP-GlcNAc => UDP-GalNAcA (M01036)
- UDP-GlcA/GalA biosynthesis, UDP-Glc => UDP-GlcA => UDP-GalA (M00999)

Related pathways
- Glycolysis / Gluconeogenesis; Citrate cycle (TCA cycle); Pentose phosphate pathway; Pentose and glucuronate interconversions; Fructose and mannose metabolism; Galactose metabolism; Ascorbate and aldarate metabolism; Fatty acid biosynthesis; Fatty acid degradation; Ubiquinone and other terpenoid-quinone biosynthesis; Oxidative phosphorylation; Arginine biosynthesis; Purine metabolism; Pyrimidine metabolism; Alanine, aspartate and glutamate metabolism; Glycine, serine and threonine metabolism; Monobactam biosynthesis; Cysteine and methionine metabolism; Valine, leucine and isoleucine degradation; Valine, leucine and isoleucine biosynthesis; Lysine biosynthesis; Lysine degradation; Arginine and proline metabolism; Histidine metabolism; Tyrosine metabolism; Phenylalanine metabolism; Benzoate degradation; Tryptophan metabolism; Phenylalanine, tyrosine and tryptophan biosynthesis; Novobiocin biosynthesis; beta-Alanine metabolism; Taurine and hypotaurine metabolism; Selenocompound metabolism; Cyanoamino acid metabolism; D-Amino acid metabolism; Glutathione metabolism; Starch and sucrose metabolism; Other glycan degradation; Amino sugar and nucleotide sugar metabolism; Streptomycin biosynthesis; Polyketide sugar unit biosynthesis; Acarbose and validamycin biosynthesis; Lipopolysaccharide biosynthesis; O-Antigen nucleotide sugar biosynthesis; Exopolysaccharide biosynthesis; Peptidoglycan biosynthesis; Teichoic acid biosynthesis; Glycerolipid metabolism; Glycerophospholipid metabolism; alpha-Linolenic acid metabolism; Pyruvate metabolism; Xylene degradation; Chloroalkane and chloroalkene degradation; Glyoxylate and dicarboxylate metabolism; Propanoate metabolism; Styrene degradation; Butanoate metabolism; C5-Branched dibasic acid metabolism; One carbon pool by folate; Methane metabolism; Thiamine metabolism; Riboflavin metabolism; Vitamin B6 metabolism; Nicotinate and nicotinamide metabolism; Pantothenate and CoA biosynthesis; Biotin metabolism; Lipoic acid metabolism; Folate biosynthesis; Porphyrin metabolism; Terpenoid backbone biosynthesis; Carotenoid biosynthesis; Pinene, camphor and geraniol degradation; Nitrogen metabolism; Sulfur metabolism; Biosynthesis of unsaturated fatty acids
